AGORA2 Escherichia coli O157 H str H 2687: Ubiquinone and other terpenoid-quinone biosynthesis
Organism: Escherichia coli O157 H str H 2687
28 reactions and 18 genes.

reaction | equation | compartment | EC | gene rule | PMID
2OMMBOX: oxidoreductase | 2-Octaprenyl-3-methyl-6-methoxy-1,4-benzoquinone + Nicotinamide adenine dinucleotide phosphate - reduced + O2 => Water + Nicotinamide adenine dinucleotide phosphate + 2-Octaprenyl-3-methyl-5-hydroxy-6-methoxy-1,4-benzoquinone | cytosol | 1.14.13.- | 926028.3.3886_16.peg | -
DMQMT2: 3-demethylubiquinone-9 3-o-methyltransferase | S-Adenosyl-L-methionine + 2-Octaprenyl-3-methyl-5-hydroxy-6-methoxy-1,4-benzoquinone <=> S-Adenosyl-L-homocysteine + Ubiquinone-8 | cytosol | 2.1.1.64 | 926028.3.1002_11.peg or 926028.3.1002_11.peg | -
AMMQT72: S-adenosylmethione,2-demthylmenaquinone methyltransferase (menaquinone 7) | S-Adenosyl-L-homocysteine + Menaquinol 7 + Nicotinamide adenine dinucleotide phosphate => 2-Demethylmenaquinone 7 + S-Adenosyl-L-methionine + Nicotinamide adenine dinucleotide phosphate - reduced | cytosol | - | - | -
DHNAOT7: 1,4-dihydroxy-2-naphthoate polyprenyltransferase | 2-Demethylmenaquinone 7 + Carbon dioxide + Nicotinamide adenine dinucleotide - reduced + Diphosphate => 1,4-Dihydroxy-2-naphthoate + all-trans-Heptaprenyl diphosphate + Nicotinamide adenine dinucleotide | cytosol | 2.5.1.74 | - | -
DHNAOT: 1,4-dihydroxy-2-naphthoate octaprenyltransferase | 1,4-Dihydroxy-2-naphthoate + all-trans-Octaprenyl diphosphate => 2-Demethylmenaquinone 8 + Carbon dioxide + proton + Diphosphate | cytosol | - | 926028.3.2870.peg | -
AMMQT8r: S-adenosylmethione:2-demthylmenaquinone methyltransferase (menaquinone 8) | 2-Demethylmenaquinone 8 + S-Adenosyl-L-methionine <=> S-Adenosyl-L-homocysteine + proton + Menaquinone 8 | cytosol | - | 926028.3.2763.peg | -
DHNAOT4: 1,4-dihydroxy-2-naphthoate octaprenyltransferase | 1,4-Dihydroxy-2-naphthoate + proton + all-trans-Octaprenyl diphosphate => 2-Demethylmenaquinol 8 + Carbon dioxide + Diphosphate | cytosol | 2.5.1.74 | - | -
AMMQLT8: S-adenosylmethione:2-demthylmenaquinole methyltransferase (menaquinone 8) | 2-Demethylmenaquinol 8 + S-Adenosyl-L-methionine => S-Adenosyl-L-homocysteine + proton + Menaquinol 8 | cytosol | 2.1.1.163 | - | -
DMQMT: 3-Dimethylubiquinonol 3-methyltransferase | 2-Octaprenyl-3-methyl-5-hydroxy-6-methoxy-1,4-benzoquinol + S-Adenosyl-L-methionine => S-Adenosyl-L-homocysteine + proton + Ubiquinol-8 | cytosol | 2.1.1.64 | - | -
OHPHM: 2-octaprenyl-6-hydroxyphenol methylase | 2-Octaprenyl-6-hydroxyphenol + S-Adenosyl-L-methionine => 2-Octaprenyl-6-methoxyphenol + S-Adenosyl-L-homocysteine + proton | cytosol | 2.1.1.222, 2.1.1.64 | 926028.3.1002_11.peg or 926028.3.1002_11.peg | -
2OMPHH: 2-octaprenyl-6-methoxyphenol hydroxylase | 2-Octaprenyl-6-methoxyphenol + O2 => 2-Octaprenyl-6-methoxy-1,4-benzoquinone + Water | cytosol | 1.14.13.- | 926028.3.1716.peg | -
OMPHHX3: 2-octaprenyl-6-methoxyphenol hydroxylase (anaerobic) | 2-Octaprenyl-6-methoxyphenol + 2 ATP + 3 Water + Nicotinamide adenine dinucleotide => 2-Octaprenyl-6-methoxy-1,4-benzoquinol + 2 ADP + 3 proton + Nicotinamide adenine dinucleotide - reduced + 2 hydrogenphosphate | cytosol | 1.14.13.- | - | -
OMBZLM: 2-Octaprenyl-6-methoxy-benzoquinol methylase | 2-Octaprenyl-6-methoxy-1,4-benzoquinol + S-Adenosyl-L-methionine => 2-Octaprenyl-3-methyl-6-methoxy- 1,4-benzoquinol + S-Adenosyl-L-homocysteine + proton | cytosol | 2.1.1.201 | - | -
OMMBLHX3: 2-Octaprenyl-3-methyl-6-methoxy-1,4-benzoquinol hydroxylase (anaerobic) | 2-Octaprenyl-3-methyl-6-methoxy- 1,4-benzoquinol + 2 ATP + 3 Water + Nicotinamide adenine dinucleotide => 2-Octaprenyl-3-methyl-5-hydroxy-6-methoxy-1,4-benzoquinol + 2 ADP + 3 proton + Nicotinamide adenine dinucleotide - reduced + 2 hydrogenphosphate | cytosol | 1.14.13.- | - | -
CHRPL: Chorismate pyruvate lyase | chorismate => 4-hydroxybenzoate + Pyruvate | cytosol | 4.1.3.40 | 926028.3.2983_1.peg | -
HBZOPT: Hydroxybenzoate octaprenyltransferase | 4-hydroxybenzoate + all-trans-Octaprenyl diphosphate => 3-Octaprenyl-4-hydroxybenzoate + Diphosphate | cytosol | 2.5.1.39 | 926028.3.2984_4.peg | -
OPHBDC: Octaprenyl-hydroxybenzoate decarboxylase | 3-Octaprenyl-4-hydroxybenzoate + proton => 2-Octaprenylphenol + Carbon dioxide | cytosol | 4.1.1.- | 926028.3.2771_6.peg | -
NOPHMO: R04987 | 2-Octaprenylphenol + proton + Nicotinamide adenine dinucleotide phosphate - reduced + O2 => 2-Octaprenyl-6-hydroxyphenol + Water + Nicotinamide adenine dinucleotide phosphate | cytosol | 1.14.13.- | 926028.3.1715.peg | -
OPHHX3: 2-Octaprenylphenol hydroxylase (anaerobic) | 2-Octaprenylphenol + 2 ATP + 3 Water + Nicotinamide adenine dinucleotide => 2-Octaprenyl-6-hydroxyphenol + 2 ADP + 3 proton + Nicotinamide adenine dinucleotide - reduced + 2 hydrogenphosphate | cytosol | - | - | -
2S6HCC: 2 succinyl 6 hydroxy 2 4 cyclohexadiene 1 carboxylate synthase | 2-Oxoglutarate + proton + Isochorismate <=> 2-Succinyl-6-hydroxy-2,4-cyclohexadiene-1-carboxylate + Carbon dioxide + Pyruvate | cytosol | 4.2.99.20, 2.2.1.9 | - | -
SUCBZS: O-succinylbenzoate-CoA synthase | 2-Succinyl-6-hydroxy-2,4-cyclohexadiene-1-carboxylate => Water + o-Succinylbenzoate | cytosol | 4.2.1.- | 926028.3.1035.peg | -
SUCBZL: o-succinylbenzoate-CoA ligase | ATP + Coenzyme A + o-Succinylbenzoate => AMP + Diphosphate + O-Succinylbenzoyl-CoA | cytosol | 6.2.1.26 | 926028.3.1034.peg | -
DHNAS: 1,4-dihydroxy-2-naphthoyl-CoA synthase | proton + O-Succinylbenzoyl-CoA => 1,4-Dihydroxy-2-naphthoyl-CoA + Water | cytosol | - | ECO2687_RS18670 | -
NCOAH: 1,4-dihydroxy-2-naphthoyl-CoA hydrolase | 1,4-Dihydroxy-2-naphthoyl-CoA + Water => Coenzyme A + 1,4-Dihydroxy-2-naphthoate + proton | cytosol | - | 926028.3.345.peg | -
NPHS: naphthoate synthase | O-Succinylbenzoyl-CoA => Coenzyme A + 1,4-Dihydroxy-2-naphthoate | cytosol | 4.1.3.36 | 926028.3.1036.peg | -
ICHORS: isochorismate synthase | chorismate <=> Isochorismate | cytosol | 5.4.99.6 | 926028.3.1039.peg or 926028.3.3813.peg | -
SEPHCHS: 2-succinyl-5-enolpyruvyl-6-hydroxy-3-cyclohexene-1-carboxylic-acid synthase | 2-Oxoglutarate + proton + Isochorismate => 2-Succinyl-5-enolpyruvyl-6-hydroxy-3-cyclohexene-1-carboxylate + Carbon dioxide | cytosol | 2.2.1.9 | 926028.3.1038.peg | -
SHCHCS3: 2-succinyl-6-hydroxy-2,4-cyclohexadiene-1-carboxylate synthase | 2-Succinyl-5-enolpyruvyl-6-hydroxy-3-cyclohexene-1-carboxylate => 2-Succinyl-6-hydroxy-2,4-cyclohexadiene-1-carboxylate + Pyruvate | cytosol | 4.2.99.20 | 926028.3.1037.peg | -